Pathway: Mycolic acid biosynthesis - Sulfitobacter sp. S190
KEGG pathway susq00074
Organism: Sulfitobacter sp. S190 (Prokaryotes > Bacteria > Alphaproteobacteria > Sulfitobacter)
Derived from the reference map by orthology, which does not show that the pathway is active here.
Only part of this genome's gene assignments is listed here.
Class: Metabolism > Lipid metabolism

[Reactions]
Malonyl-CoA + Acyl-carrier protein => Malonyl-[acyl-carrier protein]. Malonyl-CoA + Acyl-carrier protein <=> CoA + Malonyl-[acyl-carrier protein] (R01626, EC 2.3.1.39). Catalysed by [acyl-carrier-protein] S-malonyltransferase: fabD (K3756_10015).
Apo-[acyl-carrier protein] => Acyl-carrier protein. CoA + Apo-[acyl-carrier protein] <=> Adenosine 3',5'-bisphosphate + Acyl-carrier protein (R01625, EC 2.7.8.7). Catalysed by holo-[acyl-carrier protein] synthase: acpS (K3756_02570).
